Cardiolipin Biosynthesis CL(8:0/8:0/i-12:0/18:0) (PW352030)

Organism: Mus musculus
Category: Metabolic
Propagated by homology from PW290595

Summary
Cardiolipin (CL) is an important component of the inner mitochondrial membrane where it constitutes about 20% of the total lipid composition. It is essential for the optimal function of numerous enzymes that are involved in mitochondrial energy metabolism (Wikipedia). Cardiolipin biosynthesis occurs mainly in the mitochondria, but there also exists an alternative synthesis route for CDP-diacylglycerol that takes place in the endoplasmic reticulum. This second route may supplement this pathway. All membrane-localized enzymes are coloured dark green in the image. First, dihydroxyacetone phosphate (or glycerone phosphate) from glycolysis is used by the cytosolic enzyme glycerol-3-phosphate dehydrogenase [NAD(+)] to synthesize sn-glycerol 3-phosphate. Second, the mitochondrial outer membrane enzyme glycerol-3-phosphate acyltransferase esterifies an acyl-group to the sn-1 position of sn-glycerol 3-phosphate to form 1-acyl-sn-glycerol 3-phosphate (lysophosphatidic acid or LPA). Third, the enzyme 1-acyl-sn-glycerol-3-phosphate acyltransferase converts LPA into phosphatidic acid (PA or 1,2-diacyl-sn-glycerol 3-phosphate) by esterifying an acyl-group to the sn-2 position of the glycerol backbone. PA is then transferred to the inner mitochondrial membrane to continue cardiolipin synthesis. Fourth, magnesium-dependent phosphatidate cytidylyltransferase catalyzes the conversion of PA into CDP-diacylglycerol. Fifth, CDP-diacylglycerol--glycerol-3-phosphate 3-phosphatidyltransferase synthesizes phosphatidylglycerophosphate (PGP). Sixth, phosphatidylglycerophosphatase and protein-tyrosine phosphatase dephosphorylates PGP to form phosphatidylglycerol (PG). Last, cardiolipin synthase catalyzes the synthesis of cardiolipin by transferring a phosphatidyl group from a second CDP-diacylglycerol to PG. It requires a divalent metal cation cofactor.

Reactions among these elements
1. Dihydroxyacetone phosphate + NADH => Glycerol 3-phosphate + NAD; enzyme: Glycerol-3-phosphate dehydrogenase [NAD(+)], cytoplasmic (Gpd1)
2. Octanoyl-CoA + Glycerol 3-phosphate => Coenzyme A + LysoPA(8:0/0:0); enzyme: Glycerol-3-phosphate acyltransferase (Gpam)
3. LysoPA(8:0/0:0) + Octanoyl-CoA => Coenzyme A + PA(8:0/8:0); enzyme: 1-Acyl-sn-glycerol-3-phosphate acyltransferase epsilon

Proteins
Glycerol-3-phosphate dehydrogenase [NAD(+)], cytoplasmic (Gpd1, P13707); Glycerol-3-phosphate dehydrogenase [NAD(+)], cytoplasmic (Gpd1, Q5DTS5); 1-Acyl-sn-glycerol-3-phosphate acyltransferase epsilon (Agpat5, Q9D1E8); 1-acyl-sn-glycerol-3-phosphate acyltransferase epsilon (Agpat5, Q8CGN6); Phosphatidate cytidylyltransferase 2 (Cds2, Q99L43); Phosphatidate cytidylyltransferase 2 (Cds2, Q6NSU1); CDP-diacylglycerol--glycerol-3-phosphate 3-phosphatidyltransferase, mitochondrial (Pgs1, Q8BHF7); CDP-diacylglycerol--glycerol-3-phosphate 3-phosphatidyltransferase, mitochondrial (Pgs1, Q8R4R7); Phosphatidylglycerophosphatase and protein-tyrosine phosphatase 1 (Ptpmt1, Q66GT5); Phosphatidylglycerophosphatase and protein-tyrosine phosphatase 1 (Ptpmt1, Q9D622); Glycerol-3-phosphate acyltransferase; Cardiolipin synthase

Genes in the diagram
Gpam, Crls1

Metabolites
Coenzyme A; Cytidine monophosphate; Cytidine triphosphate; Dihydroxyacetone phosphate; Glycerol 3-phosphate; Hydrogen Ion; LysoPA(8:0/0:0); NAD; NADH; Octanoyl-CoA; PA(8:0/8:0); PG(16:0/16:0); Phosphate; Pyrophosphate; Water